Model Exported from COBRA Toolbox (hongzhonglu/yeast_GEM_multi_omics_analysis): Glycerophospholipid metabolism (part 2 of 2)
Organism: Saccharomyces cerevisiae S288C
257 reactions and 14 genes.

135. MLCL (2-18:1, 3-16:1, 4-16:1):PC (1-18:0, 2-16:1) acyltransferase, mitochondrial membrane
   monolysocardiolipin (2-18:1, 3-16:1, 4-16:1) + phosphatidylcholine (1-18:0, 2-16:1) <=> cardiolipin (1-16:1, 2-18:1, 3-16:1, 4-16:1) + 1-acylglycerophosphocholine (18:0)  (cytoplasm)
   Genes: TAZ1

136. MLCL (2-18:1, 3-16:1, 4-16:1):PC (1-16:0, 2-16:1) acyltransferase, mitochondrial membrane
   monolysocardiolipin (2-18:1, 3-16:1, 4-16:1) + phosphatidylcholine (1-16:0, 2-16:1) <=> cardiolipin (1-16:1, 2-18:1, 3-16:1, 4-16:1) + 1-acylglycerophosphocholine (16:0)  (cytoplasm)
   Genes: TAZ1

137. MLCL (2-18:1, 3-16:1, 4-16:1):PC (1-16:1, 2-16:1) acyltransferase, mitochondrial membrane
   monolysocardiolipin (2-18:1, 3-16:1, 4-16:1) + phosphatidylcholine (1-16:1, 2-16:1) <=> cardiolipin (1-16:1, 2-18:1, 3-16:1, 4-16:1) + 1-acylglycerophosphocholine (16:1)  (cytoplasm)
   Genes: TAZ1

138. MLCL (2-18:1, 3-16:1, 4-16:1):PC (1-18:1, 2-16:1) acyltransferase, mitochondrial membrane
   monolysocardiolipin (2-18:1, 3-16:1, 4-16:1) + phosphatidylcholine (1-18:1, 2-16:1) <=> cardiolipin (1-16:1, 2-18:1, 3-16:1, 4-16:1) + 1-acylglycerophosphocholine (18:1)  (cytoplasm)
   Genes: TAZ1

139. MLCL (1-16:1, 2-18:1, 4-16:1):PC (1-16:0, 2-16:1) acyltransferase, mitochondrial membrane
   monolysocardiolipin (1-16:1, 2-18:1, 4-16:1) + phosphatidylcholine (1-16:0, 2-16:1) <=> cardiolipin (1-16:1, 2-18:1, 3-16:1, 4-16:1) + 1-acylglycerophosphocholine (16:0)  (cytoplasm)
   Genes: TAZ1

140. MLCL (1-16:1, 2-18:1, 4-16:1):PC (1-16:1, 2-16:1) acyltransferase, mitochondrial membrane
   monolysocardiolipin (1-16:1, 2-18:1, 4-16:1) + phosphatidylcholine (1-16:1, 2-16:1) <=> cardiolipin (1-16:1, 2-18:1, 3-16:1, 4-16:1) + 1-acylglycerophosphocholine (16:1)  (cytoplasm)
   Genes: TAZ1

141. MLCL (1-16:1, 2-18:1, 4-16:1):PC (1-18:0, 2-16:1) acyltransferase, mitochondrial membrane
   monolysocardiolipin (1-16:1, 2-18:1, 4-16:1) + phosphatidylcholine (1-18:0, 2-16:1) <=> cardiolipin (1-16:1, 2-18:1, 3-16:1, 4-16:1) + 1-acylglycerophosphocholine (18:0)  (cytoplasm)
   Genes: TAZ1

142. MLCL (1-16:1, 2-18:1, 4-16:1):PC (1-18:1, 2-16:1) acyltransferase, mitochondrial membrane
   monolysocardiolipin (1-16:1, 2-18:1, 4-16:1) + phosphatidylcholine (1-18:1, 2-16:1) <=> cardiolipin (1-16:1, 2-18:1, 3-16:1, 4-16:1) + 1-acylglycerophosphocholine (18:1)  (cytoplasm)
   Genes: TAZ1

143. MLCL (2-18:1, 3-16:0, 4-16:1):PC (1-18:1, 2-18:1) acyltransferase, mitochondrial membrane
   monolysocardiolipin (2-18:1, 3-16:0, 4-16:1) + phosphatidylcholine (1-18:1, 2-18:1) <=> 1-acylglycerophosphocholine (18:1) + cardiolipin (1-18:1, 2-18:1, 3-16:0, 4-16:1)  (cytoplasm)
   Genes: TAZ1

144. MLCL (2-18:1, 3-16:1, 4-16:1):PC (1-18:1, 2-18:1) acyltransferase, mitochondrial membrane
   monolysocardiolipin (2-18:1, 3-16:1, 4-16:1) + phosphatidylcholine (1-18:1, 2-18:1) <=> 1-acylglycerophosphocholine (18:1) + cardiolipin (1-18:1, 2-18:1, 3-16:1, 4-16:1)  (cytoplasm)
   Genes: TAZ1

145. MLCL (2-18:1, 3-18:0, 4-16:1):PC (1-18:1, 2-16:1) acyltransferase, mitochondrial membrane
   monolysocardiolipin (2-18:1, 3-18:0, 4-16:1) + phosphatidylcholine (1-18:1, 2-16:1) <=> cardiolipin (1-16:1, 2-18:1, 3-18:0, 4-16:1) + 1-acylglycerophosphocholine (18:1)  (cytoplasm)
   Genes: TAZ1

146. MLCL (2-18:1, 3-18:0, 4-16:1):PC (1-16:0, 2-16:1) acyltransferase, mitochondrial membrane
   monolysocardiolipin (2-18:1, 3-18:0, 4-16:1) + phosphatidylcholine (1-16:0, 2-16:1) <=> cardiolipin (1-16:1, 2-18:1, 3-18:0, 4-16:1) + 1-acylglycerophosphocholine (16:0)  (cytoplasm)
   Genes: TAZ1

147. MLCL (2-18:1, 3-18:0, 4-16:1):PC (1-16:1, 2-16:1) acyltransferase, mitochondrial membrane
   monolysocardiolipin (2-18:1, 3-18:0, 4-16:1) + phosphatidylcholine (1-16:1, 2-16:1) <=> cardiolipin (1-16:1, 2-18:1, 3-18:0, 4-16:1) + 1-acylglycerophosphocholine (16:1)  (cytoplasm)
   Genes: TAZ1

148. MLCL (2-18:1, 3-18:0, 4-16:1):PC (1-18:0, 2-16:1) acyltransferase, mitochondrial membrane
   monolysocardiolipin (2-18:1, 3-18:0, 4-16:1) + phosphatidylcholine (1-18:0, 2-16:1) <=> cardiolipin (1-16:1, 2-18:1, 3-18:0, 4-16:1) + 1-acylglycerophosphocholine (18:0)  (cytoplasm)
   Genes: TAZ1

149. MLCL (2-18:1, 3-16:1, 4-16:1):PC (1-18:0, 2-18:1) acyltransferase, mitochondrial membrane
   monolysocardiolipin (2-18:1, 3-16:1, 4-16:1) + phosphatidylcholine (1-18:0, 2-18:1) <=> 1-acylglycerophosphocholine (18:0) + cardiolipin (1-18:1, 2-18:1, 3-16:1, 4-16:1)  (cytoplasm)
   Genes: TAZ1

150. MLCL (2-18:1, 3-18:0, 4-16:1):PC (1-18:0, 2-18:1) acyltransferase, mitochondrial membrane
   monolysocardiolipin (2-18:1, 3-18:0, 4-16:1) + phosphatidylcholine (1-18:0, 2-18:1) <=> 1-acylglycerophosphocholine (18:0) + cardiolipin (1-18:1, 2-18:1, 3-18:0, 4-16:1)  (cytoplasm)
   Genes: TAZ1

151. MLCL (2-18:1, 3-18:1, 4-16:1):PC (1-18:0, 2-16:1) acyltransferase, mitochondrial membrane
   monolysocardiolipin (2-18:1, 3-18:1, 4-16:1) + phosphatidylcholine (1-18:0, 2-16:1) <=> cardiolipin (1-16:1, 2-18:1, 3-18:1, 4-16:1) + 1-acylglycerophosphocholine (18:0)  (cytoplasm)
   Genes: TAZ1

152. MLCL (2-18:1, 3-18:1, 4-16:1):PC (1-16:0, 2-16:1) acyltransferase, mitochondrial membrane
   monolysocardiolipin (2-18:1, 3-18:1, 4-16:1) + phosphatidylcholine (1-16:0, 2-16:1) <=> cardiolipin (1-16:1, 2-18:1, 3-18:1, 4-16:1) + 1-acylglycerophosphocholine (16:0)  (cytoplasm)
   Genes: TAZ1

153. MLCL (2-18:1, 3-18:1, 4-16:1):PC (1-16:1, 2-16:1) acyltransferase, mitochondrial membrane
   monolysocardiolipin (2-18:1, 3-18:1, 4-16:1) + phosphatidylcholine (1-16:1, 2-16:1) <=> cardiolipin (1-16:1, 2-18:1, 3-18:1, 4-16:1) + 1-acylglycerophosphocholine (16:1)  (cytoplasm)
   Genes: TAZ1

154. MLCL (2-18:1, 3-18:1, 4-16:1):PC (1-18:1, 2-16:1) acyltransferase, mitochondrial membrane
   monolysocardiolipin (2-18:1, 3-18:1, 4-16:1) + phosphatidylcholine (1-18:1, 2-16:1) <=> cardiolipin (1-16:1, 2-18:1, 3-18:1, 4-16:1) + 1-acylglycerophosphocholine (18:1)  (cytoplasm)
   Genes: TAZ1

155. MLCL (1-16:1, 2-18:1, 4-16:1):PC (1-16:0, 2-18:1) acyltransferase, mitochondrial membrane
   monolysocardiolipin (1-16:1, 2-18:1, 4-16:1) + phosphatidylcholine (1-16:0, 2-18:1) <=> cardiolipin (1-16:1, 2-18:1, 3-18:1, 4-16:1) + 1-acylglycerophosphocholine (16:0)  (cytoplasm)
   Genes: TAZ1

156. MLCL (1-16:1, 2-18:1, 4-16:1):PC (1-16:1, 2-18:1) acyltransferase, mitochondrial membrane
   monolysocardiolipin (1-16:1, 2-18:1, 4-16:1) + phosphatidylcholine (1-16:1, 2-18:1) <=> cardiolipin (1-16:1, 2-18:1, 3-18:1, 4-16:1) + 1-acylglycerophosphocholine (16:1)  (cytoplasm)
   Genes: TAZ1

157. MLCL (1-16:1, 2-18:1, 4-16:1):PC (1-18:0, 2-18:1) acyltransferase, mitochondrial membrane
   monolysocardiolipin (1-16:1, 2-18:1, 4-16:1) + phosphatidylcholine (1-18:0, 2-18:1) <=> cardiolipin (1-16:1, 2-18:1, 3-18:1, 4-16:1) + 1-acylglycerophosphocholine (18:0)  (cytoplasm)
   Genes: TAZ1

158. MLCL (1-16:1, 2-18:1, 4-16:1):PC (1-18:1, 2-18:1) acyltransferase, mitochondrial membrane
   monolysocardiolipin (1-16:1, 2-18:1, 4-16:1) + phosphatidylcholine (1-18:1, 2-18:1) <=> cardiolipin (1-16:1, 2-18:1, 3-18:1, 4-16:1) + 1-acylglycerophosphocholine (18:1)  (cytoplasm)
   Genes: TAZ1

159. MLCL (2-18:1, 3-18:0, 4-16:1):PC (1-18:1, 2-18:1) acyltransferase, mitochondrial membrane
   monolysocardiolipin (2-18:1, 3-18:0, 4-16:1) + phosphatidylcholine (1-18:1, 2-18:1) <=> 1-acylglycerophosphocholine (18:1) + cardiolipin (1-18:1, 2-18:1, 3-18:0, 4-16:1)  (cytoplasm)
   Genes: TAZ1

160. MLCL (2-18:1, 3-18:1, 4-16:1):PC (1-18:1, 2-18:1) acyltransferase, mitochondrial membrane
   monolysocardiolipin (2-18:1, 3-18:1, 4-16:1) + phosphatidylcholine (1-18:1, 2-18:1) <=> 1-acylglycerophosphocholine (18:1) + cardiolipin (1-18:1, 2-18:1, 3-18:1, 4-16:1)  (cytoplasm)
   Genes: TAZ1

161. MLCL (2-18:1, 3-16:0, 4-18:1):PC (1-18:1, 2-18:1) acyltransferase, mitochondrial membrane
   monolysocardiolipin (2-18:1, 3-16:0, 4-18:1) + phosphatidylcholine (1-18:1, 2-18:1) <=> 1-acylglycerophosphocholine (18:1) + cardiolipin (1-18:1, 2-18:1, 3-16:0, 4-18:1)  (cytoplasm)
   Genes: TAZ1

162. MLCL (2-18:1, 3-16:1, 4-18:1):PC (1-18:1, 2-16:1) acyltransferase, mitochondrial membrane
   monolysocardiolipin (2-18:1, 3-16:1, 4-18:1) + phosphatidylcholine (1-18:1, 2-16:1) <=> cardiolipin (1-16:1, 2-18:1, 3-16:1, 4-18:1) + 1-acylglycerophosphocholine (18:1)  (cytoplasm)
   Genes: TAZ1

163. MLCL (2-18:1, 3-16:1, 4-18:1):PC (1-16:0, 2-16:1) acyltransferase, mitochondrial membrane
   monolysocardiolipin (2-18:1, 3-16:1, 4-18:1) + phosphatidylcholine (1-16:0, 2-16:1) <=> cardiolipin (1-16:1, 2-18:1, 3-16:1, 4-18:1) + 1-acylglycerophosphocholine (16:0)  (cytoplasm)
   Genes: TAZ1

164. MLCL (2-18:1, 3-16:1, 4-18:1):PC (1-16:1, 2-16:1) acyltransferase, mitochondrial membrane
   monolysocardiolipin (2-18:1, 3-16:1, 4-18:1) + phosphatidylcholine (1-16:1, 2-16:1) <=> cardiolipin (1-16:1, 2-18:1, 3-16:1, 4-18:1) + 1-acylglycerophosphocholine (16:1)  (cytoplasm)
   Genes: TAZ1

165. MLCL (2-18:1, 3-16:1, 4-18:1):PC (1-18:0, 2-16:1) acyltransferase, mitochondrial membrane
   monolysocardiolipin (2-18:1, 3-16:1, 4-18:1) + phosphatidylcholine (1-18:0, 2-16:1) <=> cardiolipin (1-16:1, 2-18:1, 3-16:1, 4-18:1) + 1-acylglycerophosphocholine (18:0)  (cytoplasm)
   Genes: TAZ1

166. MLCL (1-16:1, 2-18:1, 4-18:1):PC (1-16:0, 2-16:1) acyltransferase, mitochondrial membrane
   monolysocardiolipin (1-16:1, 2-18:1, 4-18:1) + phosphatidylcholine (1-16:0, 2-16:1) <=> cardiolipin (1-16:1, 2-18:1, 3-16:1, 4-18:1) + 1-acylglycerophosphocholine (16:0)  (cytoplasm)
   Genes: TAZ1

167. MLCL (1-16:1, 2-18:1, 4-18:1):PC (1-16:1, 2-16:1) acyltransferase, mitochondrial membrane
   monolysocardiolipin (1-16:1, 2-18:1, 4-18:1) + phosphatidylcholine (1-16:1, 2-16:1) <=> cardiolipin (1-16:1, 2-18:1, 3-16:1, 4-18:1) + 1-acylglycerophosphocholine (16:1)  (cytoplasm)
   Genes: TAZ1

168. MLCL (1-16:1, 2-18:1, 4-18:1):PC (1-18:0, 2-16:1) acyltransferase, mitochondrial membrane
   monolysocardiolipin (1-16:1, 2-18:1, 4-18:1) + phosphatidylcholine (1-18:0, 2-16:1) <=> cardiolipin (1-16:1, 2-18:1, 3-16:1, 4-18:1) + 1-acylglycerophosphocholine (18:0)  (cytoplasm)
   Genes: TAZ1

169. MLCL (1-16:1, 2-18:1, 4-18:1):PC (1-18:1, 2-16:1) acyltransferase, mitochondrial membrane
   monolysocardiolipin (1-16:1, 2-18:1, 4-18:1) + phosphatidylcholine (1-18:1, 2-16:1) <=> cardiolipin (1-16:1, 2-18:1, 3-16:1, 4-18:1) + 1-acylglycerophosphocholine (18:1)  (cytoplasm)
   Genes: TAZ1

170. MLCL (2-18:1, 3-16:1, 4-18:1):PC (1-18:1, 2-18:1) acyltransferase, mitochondrial membrane
   monolysocardiolipin (2-18:1, 3-16:1, 4-18:1) + phosphatidylcholine (1-18:1, 2-18:1) <=> 1-acylglycerophosphocholine (18:1) + cardiolipin (1-18:1, 2-18:1, 3-16:1, 4-18:1)  (cytoplasm)
   Genes: TAZ1

171. MLCL (1-16:0, 2-16:1, 4-16:1):PC (1-18:1, 2-16:1) acyltransferase, mitochondrial membrane
   monolysocardiolipin (1-16:0, 2-16:1, 4-16:1) + phosphatidylcholine (1-18:1, 2-16:1) <=> cardiolipin (1-16:0, 2-16:1, 3-16:1, 4-16:1) + 1-acylglycerophosphocholine (18:1)  (cytoplasm)
   Genes: TAZ1

172. MLCL (1-16:0, 2-16:1, 4-16:1):PC (1-16:0, 2-16:1) acyltransferase, mitochondrial membrane
   monolysocardiolipin (1-16:0, 2-16:1, 4-16:1) + phosphatidylcholine (1-16:0, 2-16:1) <=> cardiolipin (1-16:0, 2-16:1, 3-16:1, 4-16:1) + 1-acylglycerophosphocholine (16:0)  (cytoplasm)
   Genes: TAZ1

173. MLCL (1-16:0, 2-16:1, 4-16:1):PC (1-16:1, 2-16:1) acyltransferase, mitochondrial membrane
   monolysocardiolipin (1-16:0, 2-16:1, 4-16:1) + phosphatidylcholine (1-16:1, 2-16:1) <=> cardiolipin (1-16:0, 2-16:1, 3-16:1, 4-16:1) + 1-acylglycerophosphocholine (16:1)  (cytoplasm)
   Genes: TAZ1

174. MLCL (1-16:0, 2-16:1, 4-16:1):PC (1-18:0, 2-16:1) acyltransferase, mitochondrial membrane
   monolysocardiolipin (1-16:0, 2-16:1, 4-16:1) + phosphatidylcholine (1-18:0, 2-16:1) <=> cardiolipin (1-16:0, 2-16:1, 3-16:1, 4-16:1) + 1-acylglycerophosphocholine (18:0)  (cytoplasm)
   Genes: TAZ1

175. MLCL (2-18:1, 3-18:1, 4-16:1):PC (1-18:0, 2-18:1) acyltransferase, mitochondrial membrane
   monolysocardiolipin (2-18:1, 3-18:1, 4-16:1) + phosphatidylcholine (1-18:0, 2-18:1) <=> 1-acylglycerophosphocholine (18:0) + cardiolipin (1-18:1, 2-18:1, 3-18:1, 4-16:1)  (cytoplasm)
   Genes: TAZ1

176. MLCL (2-18:1, 3-16:0, 4-18:1):PC (1-18:0, 2-18:1) acyltransferase, mitochondrial membrane
   monolysocardiolipin (2-18:1, 3-16:0, 4-18:1) + phosphatidylcholine (1-18:0, 2-18:1) <=> 1-acylglycerophosphocholine (18:0) + cardiolipin (1-18:1, 2-18:1, 3-16:0, 4-18:1)  (cytoplasm)
   Genes: TAZ1

177. MLCL (2-18:1, 3-16:1, 4-18:1):PC (1-18:0, 2-18:1) acyltransferase, mitochondrial membrane
   monolysocardiolipin (2-18:1, 3-16:1, 4-18:1) + phosphatidylcholine (1-18:0, 2-18:1) <=> 1-acylglycerophosphocholine (18:0) + cardiolipin (1-18:1, 2-18:1, 3-16:1, 4-18:1)  (cytoplasm)
   Genes: TAZ1

178. MLCL (1-16:0, 2-16:1, 4-16:1):PC (1-18:0, 2-18:1) acyltransferase, mitochondrial membrane
   monolysocardiolipin (1-16:0, 2-16:1, 4-16:1) + phosphatidylcholine (1-18:0, 2-18:1) <=> cardiolipin (1-16:0, 2-16:1, 3-18:1, 4-16:1) + 1-acylglycerophosphocholine (18:0)  (cytoplasm)
   Genes: TAZ1

179. MLCL (1-16:0, 2-16:1, 4-16:1):PC (1-16:0, 2-18:1) acyltransferase, mitochondrial membrane
   monolysocardiolipin (1-16:0, 2-16:1, 4-16:1) + phosphatidylcholine (1-16:0, 2-18:1) <=> cardiolipin (1-16:0, 2-16:1, 3-18:1, 4-16:1) + 1-acylglycerophosphocholine (16:0)  (cytoplasm)
   Genes: TAZ1

180. MLCL (1-16:0, 2-16:1, 4-16:1):PC (1-16:1, 2-18:1) acyltransferase, mitochondrial membrane
   monolysocardiolipin (1-16:0, 2-16:1, 4-16:1) + phosphatidylcholine (1-16:1, 2-18:1) <=> cardiolipin (1-16:0, 2-16:1, 3-18:1, 4-16:1) + 1-acylglycerophosphocholine (16:1)  (cytoplasm)
   Genes: TAZ1

181. MLCL (1-16:0, 2-16:1, 4-16:1):PC (1-18:1, 2-18:1) acyltransferase, mitochondrial membrane
   monolysocardiolipin (1-16:0, 2-16:1, 4-16:1) + phosphatidylcholine (1-18:1, 2-18:1) <=> cardiolipin (1-16:0, 2-16:1, 3-18:1, 4-16:1) + 1-acylglycerophosphocholine (18:1)  (cytoplasm)
   Genes: TAZ1

182. MLCL (1-16:0, 2-16:1, 4-18:1):PC (1-18:1, 2-16:1) acyltransferase, mitochondrial membrane
   monolysocardiolipin (1-16:0, 2-16:1, 4-18:1) + phosphatidylcholine (1-18:1, 2-16:1) <=> cardiolipin (1-16:0, 2-16:1, 3-16:1, 4-18:1) + 1-acylglycerophosphocholine (18:1)  (cytoplasm)
   Genes: TAZ1

183. MLCL (1-16:0, 2-16:1, 4-18:1):PC (1-16:0, 2-16:1) acyltransferase, mitochondrial membrane
   monolysocardiolipin (1-16:0, 2-16:1, 4-18:1) + phosphatidylcholine (1-16:0, 2-16:1) <=> cardiolipin (1-16:0, 2-16:1, 3-16:1, 4-18:1) + 1-acylglycerophosphocholine (16:0)  (cytoplasm)
   Genes: TAZ1

184. MLCL (1-16:0, 2-16:1, 4-18:1):PC (1-16:1, 2-16:1) acyltransferase, mitochondrial membrane
   monolysocardiolipin (1-16:0, 2-16:1, 4-18:1) + phosphatidylcholine (1-16:1, 2-16:1) <=> cardiolipin (1-16:0, 2-16:1, 3-16:1, 4-18:1) + 1-acylglycerophosphocholine (16:1)  (cytoplasm)
   Genes: TAZ1

185. MLCL (1-16:0, 2-16:1, 4-18:1):PC (1-18:0, 2-16:1) acyltransferase, mitochondrial membrane
   monolysocardiolipin (1-16:0, 2-16:1, 4-18:1) + phosphatidylcholine (1-18:0, 2-16:1) <=> cardiolipin (1-16:0, 2-16:1, 3-16:1, 4-18:1) + 1-acylglycerophosphocholine (18:0)  (cytoplasm)
   Genes: TAZ1

186. MLCL (1-16:0, 2-16:1, 4-18:1):PC (1-18:0, 2-18:1) acyltransferase, mitochondrial membrane
   monolysocardiolipin (1-16:0, 2-16:1, 4-18:1) + phosphatidylcholine (1-18:0, 2-18:1) <=> 1-acylglycerophosphocholine (18:0) + cardiolipin (1-16:0, 2-16:1, 3-18:1, 4-18:1)  (cytoplasm)
   Genes: TAZ1

187. MLCL (1-16:1, 2-16:1, 4-18:1):PC (1-18:0, 2-18:1) acyltransferase, mitochondrial membrane
   monolysocardiolipin (1-16:1, 2-16:1, 4-18:1) + phosphatidylcholine (1-18:0, 2-18:1) <=> 1-acylglycerophosphocholine (18:0) + cardiolipin (1-16:1, 2-16:1, 3-18:1, 4-18:1)  (cytoplasm)
   Genes: TAZ1

188. MLCL (1-18:0, 2-16:1, 4-16:1):PC (1-18:0, 2-16:1) acyltransferase, mitochondrial membrane
   monolysocardiolipin (1-18:0, 2-16:1, 4-16:1) + phosphatidylcholine (1-18:0, 2-16:1) <=> cardiolipin (1-18:0, 2-16:1, 3-16:1, 4-16:1) + 1-acylglycerophosphocholine (18:0)  (cytoplasm)
   Genes: TAZ1

189. MLCL (1-18:0, 2-16:1, 4-16:1):PC (1-16:0, 2-16:1) acyltransferase, mitochondrial membrane
   monolysocardiolipin (1-18:0, 2-16:1, 4-16:1) + phosphatidylcholine (1-16:0, 2-16:1) <=> cardiolipin (1-18:0, 2-16:1, 3-16:1, 4-16:1) + 1-acylglycerophosphocholine (16:0)  (cytoplasm)
   Genes: TAZ1

190. MLCL (1-18:0, 2-16:1, 4-16:1):PC (1-16:1, 2-16:1) acyltransferase, mitochondrial membrane
   monolysocardiolipin (1-18:0, 2-16:1, 4-16:1) + phosphatidylcholine (1-16:1, 2-16:1) <=> cardiolipin (1-18:0, 2-16:1, 3-16:1, 4-16:1) + 1-acylglycerophosphocholine (16:1)  (cytoplasm)
   Genes: TAZ1

191. MLCL (1-18:0, 2-16:1, 4-16:1):PC (1-18:1, 2-16:1) acyltransferase, mitochondrial membrane
   monolysocardiolipin (1-18:0, 2-16:1, 4-16:1) + phosphatidylcholine (1-18:1, 2-16:1) <=> cardiolipin (1-18:0, 2-16:1, 3-16:1, 4-16:1) + 1-acylglycerophosphocholine (18:1)  (cytoplasm)
   Genes: TAZ1

192. MLCL (1-16:0, 2-16:1, 4-18:1):PC (1-18:1, 2-18:1) acyltransferase, mitochondrial membrane
   monolysocardiolipin (1-16:0, 2-16:1, 4-18:1) + phosphatidylcholine (1-18:1, 2-18:1) <=> 1-acylglycerophosphocholine (18:1) + cardiolipin (1-16:0, 2-16:1, 3-18:1, 4-18:1)  (cytoplasm)
   Genes: TAZ1

193. MLCL (1-16:1, 2-16:1, 4-18:1):PC (1-18:1, 2-18:1) acyltransferase, mitochondrial membrane
   monolysocardiolipin (1-16:1, 2-16:1, 4-18:1) + phosphatidylcholine (1-18:1, 2-18:1) <=> 1-acylglycerophosphocholine (18:1) + cardiolipin (1-16:1, 2-16:1, 3-18:1, 4-18:1)  (cytoplasm)
   Genes: TAZ1

194. MLCL (1-18:0, 2-16:1, 4-16:1):PC (1-18:1, 2-18:1) acyltransferase, mitochondrial membrane
   monolysocardiolipin (1-18:0, 2-16:1, 4-16:1) + phosphatidylcholine (1-18:1, 2-18:1) <=> cardiolipin (1-18:0, 2-16:1, 3-18:1, 4-16:1) + 1-acylglycerophosphocholine (18:1)  (cytoplasm)
   Genes: TAZ1

195. MLCL (1-18:0, 2-16:1, 4-16:1):PC (1-16:0, 2-18:1) acyltransferase, mitochondrial membrane
   monolysocardiolipin (1-18:0, 2-16:1, 4-16:1) + phosphatidylcholine (1-16:0, 2-18:1) <=> cardiolipin (1-18:0, 2-16:1, 3-18:1, 4-16:1) + 1-acylglycerophosphocholine (16:0)  (cytoplasm)
   Genes: TAZ1

196. MLCL (1-18:0, 2-16:1, 4-16:1):PC (1-16:1, 2-18:1) acyltransferase, mitochondrial membrane
   monolysocardiolipin (1-18:0, 2-16:1, 4-16:1) + phosphatidylcholine (1-16:1, 2-18:1) <=> cardiolipin (1-18:0, 2-16:1, 3-18:1, 4-16:1) + 1-acylglycerophosphocholine (16:1)  (cytoplasm)
   Genes: TAZ1

197. MLCL (1-18:0, 2-16:1, 4-16:1):PC (1-18:0, 2-18:1) acyltransferase, mitochondrial membrane
   monolysocardiolipin (1-18:0, 2-16:1, 4-16:1) + phosphatidylcholine (1-18:0, 2-18:1) <=> cardiolipin (1-18:0, 2-16:1, 3-18:1, 4-16:1) + 1-acylglycerophosphocholine (18:0)  (cytoplasm)
   Genes: TAZ1

198. MLCL (1-18:0, 2-16:1, 4-18:1):PC (1-18:0, 2-16:1) acyltransferase, mitochondrial membrane
   monolysocardiolipin (1-18:0, 2-16:1, 4-18:1) + phosphatidylcholine (1-18:0, 2-16:1) <=> cardiolipin (1-18:0, 2-16:1, 3-16:1, 4-18:1) + 1-acylglycerophosphocholine (18:0)  (cytoplasm)
   Genes: TAZ1

199. MLCL (1-18:0, 2-16:1, 4-18:1):PC (1-16:0, 2-16:1) acyltransferase, mitochondrial membrane
   monolysocardiolipin (1-18:0, 2-16:1, 4-18:1) + phosphatidylcholine (1-16:0, 2-16:1) <=> cardiolipin (1-18:0, 2-16:1, 3-16:1, 4-18:1) + 1-acylglycerophosphocholine (16:0)  (cytoplasm)
   Genes: TAZ1

200. MLCL (1-18:0, 2-16:1, 4-18:1):PC (1-16:1, 2-16:1) acyltransferase, mitochondrial membrane
   monolysocardiolipin (1-18:0, 2-16:1, 4-18:1) + phosphatidylcholine (1-16:1, 2-16:1) <=> cardiolipin (1-18:0, 2-16:1, 3-16:1, 4-18:1) + 1-acylglycerophosphocholine (16:1)  (cytoplasm)
   Genes: TAZ1

201. MLCL (1-18:0, 2-16:1, 4-18:1):PC (1-18:1, 2-16:1) acyltransferase, mitochondrial membrane
   monolysocardiolipin (1-18:0, 2-16:1, 4-18:1) + phosphatidylcholine (1-18:1, 2-16:1) <=> cardiolipin (1-18:0, 2-16:1, 3-16:1, 4-18:1) + 1-acylglycerophosphocholine (18:1)  (cytoplasm)
   Genes: TAZ1

202. MLCL (1-18:0, 2-16:1, 4-18:1):PC (1-18:1, 2-18:1) acyltransferase, mitochondrial membrane
   monolysocardiolipin (1-18:0, 2-16:1, 4-18:1) + phosphatidylcholine (1-18:1, 2-18:1) <=> 1-acylglycerophosphocholine (18:1) + cardiolipin (1-18:0, 2-16:1, 3-18:1, 4-18:1)  (cytoplasm)
   Genes: TAZ1

203. MLCL (1-18:1, 2-16:1, 4-18:1):PC (1-18:1, 2-18:1) acyltransferase, mitochondrial membrane
   monolysocardiolipin (1-18:1, 2-16:1, 4-18:1) + phosphatidylcholine (1-18:1, 2-18:1) <=> 1-acylglycerophosphocholine (18:1) + cardiolipin (1-18:1, 2-16:1, 3-18:1, 4-18:1)  (cytoplasm)
   Genes: TAZ1

204. MLCL (1-16:0, 2-18:1, 4-16:1):PC (1-18:1, 2-16:1) acyltransferase, mitochondrial membrane
   monolysocardiolipin (1-16:0, 2-18:1, 4-16:1) + phosphatidylcholine (1-18:1, 2-16:1) <=> cardiolipin (1-16:0, 2-18:1, 3-16:1, 4-16:1) + 1-acylglycerophosphocholine (18:1)  (cytoplasm)
   Genes: TAZ1

205. MLCL (1-16:0, 2-18:1, 4-16:1):PC (1-16:0, 2-16:1) acyltransferase, mitochondrial membrane
   monolysocardiolipin (1-16:0, 2-18:1, 4-16:1) + phosphatidylcholine (1-16:0, 2-16:1) <=> cardiolipin (1-16:0, 2-18:1, 3-16:1, 4-16:1) + 1-acylglycerophosphocholine (16:0)  (cytoplasm)
   Genes: TAZ1

206. MLCL (1-16:0, 2-18:1, 4-16:1):PC (1-16:1, 2-16:1) acyltransferase, mitochondrial membrane
   monolysocardiolipin (1-16:0, 2-18:1, 4-16:1) + phosphatidylcholine (1-16:1, 2-16:1) <=> cardiolipin (1-16:0, 2-18:1, 3-16:1, 4-16:1) + 1-acylglycerophosphocholine (16:1)  (cytoplasm)
   Genes: TAZ1

207. MLCL (1-16:0, 2-18:1, 4-16:1):PC (1-18:0, 2-16:1) acyltransferase, mitochondrial membrane
   monolysocardiolipin (1-16:0, 2-18:1, 4-16:1) + phosphatidylcholine (1-18:0, 2-16:1) <=> cardiolipin (1-16:0, 2-18:1, 3-16:1, 4-16:1) + 1-acylglycerophosphocholine (18:0)  (cytoplasm)
   Genes: TAZ1

208. MLCL (1-18:0, 2-16:1, 4-18:1):PC (1-18:0, 2-18:1) acyltransferase, mitochondrial membrane
   monolysocardiolipin (1-18:0, 2-16:1, 4-18:1) + phosphatidylcholine (1-18:0, 2-18:1) <=> 1-acylglycerophosphocholine (18:0) + cardiolipin (1-18:0, 2-16:1, 3-18:1, 4-18:1)  (cytoplasm)
   Genes: TAZ1

209. MLCL (1-18:1, 2-16:1, 4-18:1):PC (1-18:0, 2-18:1) acyltransferase, mitochondrial membrane
   monolysocardiolipin (1-18:1, 2-16:1, 4-18:1) + phosphatidylcholine (1-18:0, 2-18:1) <=> 1-acylglycerophosphocholine (18:0) + cardiolipin (1-18:1, 2-16:1, 3-18:1, 4-18:1)  (cytoplasm)
   Genes: TAZ1

210. MLCL (1-16:0, 2-18:1, 4-16:1):PC (1-18:0, 2-18:1) acyltransferase, mitochondrial membrane
   monolysocardiolipin (1-16:0, 2-18:1, 4-16:1) + phosphatidylcholine (1-18:0, 2-18:1) <=> cardiolipin (1-16:0, 2-18:1, 3-18:1, 4-16:1) + 1-acylglycerophosphocholine (18:0)  (cytoplasm)
   Genes: TAZ1

211. MLCL (1-16:0, 2-18:1, 4-16:1):PC (1-16:0, 2-18:1) acyltransferase, mitochondrial membrane
   monolysocardiolipin (1-16:0, 2-18:1, 4-16:1) + phosphatidylcholine (1-16:0, 2-18:1) <=> cardiolipin (1-16:0, 2-18:1, 3-18:1, 4-16:1) + 1-acylglycerophosphocholine (16:0)  (cytoplasm)
   Genes: TAZ1

212. MLCL (1-16:0, 2-18:1, 4-16:1):PC (1-16:1, 2-18:1) acyltransferase, mitochondrial membrane
   monolysocardiolipin (1-16:0, 2-18:1, 4-16:1) + phosphatidylcholine (1-16:1, 2-18:1) <=> cardiolipin (1-16:0, 2-18:1, 3-18:1, 4-16:1) + 1-acylglycerophosphocholine (16:1)  (cytoplasm)
   Genes: TAZ1

213. MLCL (1-16:0, 2-18:1, 4-16:1):PC (1-18:1, 2-18:1) acyltransferase, mitochondrial membrane
   monolysocardiolipin (1-16:0, 2-18:1, 4-16:1) + phosphatidylcholine (1-18:1, 2-18:1) <=> cardiolipin (1-16:0, 2-18:1, 3-18:1, 4-16:1) + 1-acylglycerophosphocholine (18:1)  (cytoplasm)
   Genes: TAZ1

214. MLCL (1-16:0, 2-18:1, 4-18:1):PC (1-18:1, 2-16:1) acyltransferase, mitochondrial membrane
   monolysocardiolipin (1-16:0, 2-18:1, 4-18:1) + phosphatidylcholine (1-18:1, 2-16:1) <=> cardiolipin (1-16:0, 2-18:1, 3-16:1, 4-18:1) + 1-acylglycerophosphocholine (18:1)  (cytoplasm)
   Genes: TAZ1

215. MLCL (1-16:0, 2-18:1, 4-18:1):PC (1-16:0, 2-16:1) acyltransferase, mitochondrial membrane
   monolysocardiolipin (1-16:0, 2-18:1, 4-18:1) + phosphatidylcholine (1-16:0, 2-16:1) <=> cardiolipin (1-16:0, 2-18:1, 3-16:1, 4-18:1) + 1-acylglycerophosphocholine (16:0)  (cytoplasm)
   Genes: TAZ1

216. MLCL (1-16:0, 2-18:1, 4-18:1):PC (1-16:1, 2-16:1) acyltransferase, mitochondrial membrane
   monolysocardiolipin (1-16:0, 2-18:1, 4-18:1) + phosphatidylcholine (1-16:1, 2-16:1) <=> cardiolipin (1-16:0, 2-18:1, 3-16:1, 4-18:1) + 1-acylglycerophosphocholine (16:1)  (cytoplasm)
   Genes: TAZ1

217. MLCL (1-16:0, 2-18:1, 4-18:1):PC (1-18:0, 2-16:1) acyltransferase, mitochondrial membrane
   monolysocardiolipin (1-16:0, 2-18:1, 4-18:1) + phosphatidylcholine (1-18:0, 2-16:1) <=> cardiolipin (1-16:0, 2-18:1, 3-16:1, 4-18:1) + 1-acylglycerophosphocholine (18:0)  (cytoplasm)
   Genes: TAZ1

218. MLCL (1-16:0, 2-18:1, 4-18:1):PC (1-18:0, 2-18:1) acyltransferase, mitochondrial membrane
   monolysocardiolipin (1-16:0, 2-18:1, 4-18:1) + phosphatidylcholine (1-18:0, 2-18:1) <=> 1-acylglycerophosphocholine (18:0) + cardiolipin (1-16:0, 2-18:1, 3-18:1, 4-18:1)  (cytoplasm)
   Genes: TAZ1

219. MLCL (1-16:1, 2-18:1, 4-18:1):PC (1-18:0, 2-18:1) acyltransferase, mitochondrial membrane
   monolysocardiolipin (1-16:1, 2-18:1, 4-18:1) + phosphatidylcholine (1-18:0, 2-18:1) <=> 1-acylglycerophosphocholine (18:0) + cardiolipin (1-16:1, 2-18:1, 3-18:1, 4-18:1)  (cytoplasm)
   Genes: TAZ1

220. lysoPC acyltransferase (1-18:0, 2-16:1), mitochondrial membrane
   1-acylglycerophosphocholine (18:0) + palmitoleoyl-CoA(4-) => phosphatidylcholine (1-18:0, 2-16:1) + CoA  (cytoplasm)

221. lysoPC acyltransferase (1-18:0, 2-18:1), mitochondrial membrane
   1-acylglycerophosphocholine (18:0) + oleoyl-CoA => phosphatidylcholine (1-18:0, 2-18:1) + CoA  (cytoplasm)

222. MLCL (1-16:1, 2-18:1, 4-18:1):PC (1-16:0, 2-18:1) acyltransferase, mitochondrial membrane
   monolysocardiolipin (1-16:1, 2-18:1, 4-18:1) + phosphatidylcholine (1-16:0, 2-18:1) <=> 1-acylglycerophosphocholine (16:0) + cardiolipin (1-16:1, 2-18:1, 3-18:1, 4-18:1)  (cytoplasm)
   Genes: TAZ1

223. MLCL (2-18:1, 3-16:0, 4-16:1):PC (1-16:0, 2-18:1) acyltransferase, mitochondrial membrane
   monolysocardiolipin (2-18:1, 3-16:0, 4-16:1) + phosphatidylcholine (1-16:0, 2-18:1) <=> 1-acylglycerophosphocholine (16:0) + cardiolipin (1-18:1, 2-18:1, 3-16:0, 4-16:1)  (cytoplasm)
   Genes: TAZ1

224. MLCL (2-18:1, 3-16:1, 4-16:1):PC (1-16:0, 2-18:1) acyltransferase, mitochondrial membrane
   monolysocardiolipin (2-18:1, 3-16:1, 4-16:1) + phosphatidylcholine (1-16:0, 2-18:1) <=> 1-acylglycerophosphocholine (16:0) + cardiolipin (1-18:1, 2-18:1, 3-16:1, 4-16:1)  (cytoplasm)
   Genes: TAZ1

225. MLCL (2-18:1, 3-18:0, 4-16:1):PC (1-16:0, 2-18:1) acyltransferase, mitochondrial membrane
   monolysocardiolipin (2-18:1, 3-18:0, 4-16:1) + phosphatidylcholine (1-16:0, 2-18:1) <=> 1-acylglycerophosphocholine (16:0) + cardiolipin (1-18:1, 2-18:1, 3-18:0, 4-16:1)  (cytoplasm)
   Genes: TAZ1

226. MLCL (2-18:1, 3-18:1, 4-16:1):PC (1-16:0, 2-18:1) acyltransferase, mitochondrial membrane
   monolysocardiolipin (2-18:1, 3-18:1, 4-16:1) + phosphatidylcholine (1-16:0, 2-18:1) <=> 1-acylglycerophosphocholine (16:0) + cardiolipin (1-18:1, 2-18:1, 3-18:1, 4-16:1)  (cytoplasm)
   Genes: TAZ1

227. MLCL (2-18:1, 3-16:0, 4-18:1):PC (1-16:0, 2-18:1) acyltransferase, mitochondrial membrane
   monolysocardiolipin (2-18:1, 3-16:0, 4-18:1) + phosphatidylcholine (1-16:0, 2-18:1) <=> 1-acylglycerophosphocholine (16:0) + cardiolipin (1-18:1, 2-18:1, 3-16:0, 4-18:1)  (cytoplasm)
   Genes: TAZ1

228. MLCL (2-18:1, 3-16:1, 4-18:1):PC (1-16:0, 2-18:1) acyltransferase, mitochondrial membrane
   monolysocardiolipin (2-18:1, 3-16:1, 4-18:1) + phosphatidylcholine (1-16:0, 2-18:1) <=> 1-acylglycerophosphocholine (16:0) + cardiolipin (1-18:1, 2-18:1, 3-16:1, 4-18:1)  (cytoplasm)
   Genes: TAZ1

229. MLCL (1-16:0, 2-16:1, 4-18:1):PC (1-16:0, 2-18:1) acyltransferase, mitochondrial membrane
   monolysocardiolipin (1-16:0, 2-16:1, 4-18:1) + phosphatidylcholine (1-16:0, 2-18:1) <=> 1-acylglycerophosphocholine (16:0) + cardiolipin (1-16:0, 2-16:1, 3-18:1, 4-18:1)  (cytoplasm)
   Genes: TAZ1

230. MLCL (1-16:1, 2-16:1, 4-18:1):PC (1-16:0, 2-18:1) acyltransferase, mitochondrial membrane
   monolysocardiolipin (1-16:1, 2-16:1, 4-18:1) + phosphatidylcholine (1-16:0, 2-18:1) <=> 1-acylglycerophosphocholine (16:0) + cardiolipin (1-16:1, 2-16:1, 3-18:1, 4-18:1)  (cytoplasm)
   Genes: TAZ1

231. MLCL (1-18:0, 2-16:1, 4-18:1):PC (1-16:0, 2-18:1) acyltransferase, mitochondrial membrane
   monolysocardiolipin (1-18:0, 2-16:1, 4-18:1) + phosphatidylcholine (1-16:0, 2-18:1) <=> 1-acylglycerophosphocholine (16:0) + cardiolipin (1-18:0, 2-16:1, 3-18:1, 4-18:1)  (cytoplasm)
   Genes: TAZ1

232. MLCL (1-18:1, 2-16:1, 4-18:1):PC (1-16:0, 2-18:1) acyltransferase, mitochondrial membrane
   monolysocardiolipin (1-18:1, 2-16:1, 4-18:1) + phosphatidylcholine (1-16:0, 2-18:1) <=> 1-acylglycerophosphocholine (16:0) + cardiolipin (1-18:1, 2-16:1, 3-18:1, 4-18:1)  (cytoplasm)
   Genes: TAZ1

233. MLCL (1-16:0, 2-18:1, 4-18:1):PC (1-16:0, 2-18:1) acyltransferase, mitochondrial membrane
   monolysocardiolipin (1-16:0, 2-18:1, 4-18:1) + phosphatidylcholine (1-16:0, 2-18:1) <=> 1-acylglycerophosphocholine (16:0) + cardiolipin (1-16:0, 2-18:1, 3-18:1, 4-18:1)  (cytoplasm)
   Genes: TAZ1

234. lysoPC acyltransferase (1-16:0, 2-16:1), mitochondrial membrane
   1-acylglycerophosphocholine (16:0) + palmitoleoyl-CoA(4-) => phosphatidylcholine (1-16:0, 2-16:1) + CoA  (cytoplasm)

235. lysoPC acyltransferase (1-16:0, 2-18:1), mitochondrial membrane
   1-acylglycerophosphocholine (16:0) + oleoyl-CoA => phosphatidylcholine (1-16:0, 2-18:1) + CoA  (cytoplasm)

236. MLCL (1-16:0, 2-18:1, 4-18:1):PC (1-16:1, 2-18:1) acyltransferase, mitochondrial membrane
   monolysocardiolipin (1-16:0, 2-18:1, 4-18:1) + phosphatidylcholine (1-16:1, 2-18:1) <=> 1-acylglycerophosphocholine (16:1) + cardiolipin (1-16:0, 2-18:1, 3-18:1, 4-18:1)  (cytoplasm)
   Genes: TAZ1

237. MLCL (2-18:1, 3-16:0, 4-16:1):PC (1-16:1, 2-18:1) acyltransferase, mitochondrial membrane
   monolysocardiolipin (2-18:1, 3-16:0, 4-16:1) + phosphatidylcholine (1-16:1, 2-18:1) <=> 1-acylglycerophosphocholine (16:1) + cardiolipin (1-18:1, 2-18:1, 3-16:0, 4-16:1)  (cytoplasm)
   Genes: TAZ1

238. MLCL (2-18:1, 3-16:1, 4-16:1):PC (1-16:1, 2-18:1) acyltransferase, mitochondrial membrane
   monolysocardiolipin (2-18:1, 3-16:1, 4-16:1) + phosphatidylcholine (1-16:1, 2-18:1) <=> 1-acylglycerophosphocholine (16:1) + cardiolipin (1-18:1, 2-18:1, 3-16:1, 4-16:1)  (cytoplasm)
   Genes: TAZ1

239. MLCL (2-18:1, 3-18:0, 4-16:1):PC (1-16:1, 2-18:1) acyltransferase, mitochondrial membrane
   monolysocardiolipin (2-18:1, 3-18:0, 4-16:1) + phosphatidylcholine (1-16:1, 2-18:1) <=> 1-acylglycerophosphocholine (16:1) + cardiolipin (1-18:1, 2-18:1, 3-18:0, 4-16:1)  (cytoplasm)
   Genes: TAZ1

240. MLCL (2-18:1, 3-18:1, 4-16:1):PC (1-16:1, 2-18:1) acyltransferase, mitochondrial membrane
   monolysocardiolipin (2-18:1, 3-18:1, 4-16:1) + phosphatidylcholine (1-16:1, 2-18:1) <=> 1-acylglycerophosphocholine (16:1) + cardiolipin (1-18:1, 2-18:1, 3-18:1, 4-16:1)  (cytoplasm)
   Genes: TAZ1

241. MLCL (2-18:1, 3-16:0, 4-18:1):PC (1-16:1, 2-18:1) acyltransferase, mitochondrial membrane
   monolysocardiolipin (2-18:1, 3-16:0, 4-18:1) + phosphatidylcholine (1-16:1, 2-18:1) <=> 1-acylglycerophosphocholine (16:1) + cardiolipin (1-18:1, 2-18:1, 3-16:0, 4-18:1)  (cytoplasm)
   Genes: TAZ1

242. MLCL (2-18:1, 3-16:1, 4-18:1):PC (1-16:1, 2-18:1) acyltransferase, mitochondrial membrane
   monolysocardiolipin (2-18:1, 3-16:1, 4-18:1) + phosphatidylcholine (1-16:1, 2-18:1) <=> 1-acylglycerophosphocholine (16:1) + cardiolipin (1-18:1, 2-18:1, 3-16:1, 4-18:1)  (cytoplasm)
   Genes: TAZ1

243. MLCL (1-16:0, 2-16:1, 4-18:1):PC (1-16:1, 2-18:1) acyltransferase, mitochondrial membrane
   monolysocardiolipin (1-16:0, 2-16:1, 4-18:1) + phosphatidylcholine (1-16:1, 2-18:1) <=> 1-acylglycerophosphocholine (16:1) + cardiolipin (1-16:0, 2-16:1, 3-18:1, 4-18:1)  (cytoplasm)
   Genes: TAZ1

244. MLCL (1-16:1, 2-16:1, 4-18:1):PC (1-16:1, 2-18:1) acyltransferase, mitochondrial membrane
   monolysocardiolipin (1-16:1, 2-16:1, 4-18:1) + phosphatidylcholine (1-16:1, 2-18:1) <=> 1-acylglycerophosphocholine (16:1) + cardiolipin (1-16:1, 2-16:1, 3-18:1, 4-18:1)  (cytoplasm)
   Genes: TAZ1

245. MLCL (1-18:0, 2-16:1, 4-18:1):PC (1-16:1, 2-18:1) acyltransferase, mitochondrial membrane
   monolysocardiolipin (1-18:0, 2-16:1, 4-18:1) + phosphatidylcholine (1-16:1, 2-18:1) <=> 1-acylglycerophosphocholine (16:1) + cardiolipin (1-18:0, 2-16:1, 3-18:1, 4-18:1)  (cytoplasm)
   Genes: TAZ1

246. MLCL (1-18:1, 2-16:1, 4-18:1):PC (1-16:1, 2-18:1) acyltransferase, mitochondrial membrane
   monolysocardiolipin (1-18:1, 2-16:1, 4-18:1) + phosphatidylcholine (1-16:1, 2-18:1) <=> 1-acylglycerophosphocholine (16:1) + cardiolipin (1-18:1, 2-16:1, 3-18:1, 4-18:1)  (cytoplasm)
   Genes: TAZ1

247. MLCL (1-16:1, 2-18:1, 4-18:1):PC (1-16:1, 2-18:1) acyltransferase, mitochondrial membrane
   monolysocardiolipin (1-16:1, 2-18:1, 4-18:1) + phosphatidylcholine (1-16:1, 2-18:1) <=> 1-acylglycerophosphocholine (16:1) + cardiolipin (1-16:1, 2-18:1, 3-18:1, 4-18:1)  (cytoplasm)
   Genes: TAZ1

248. lysoPC acyltransferase (1-16:1, 2-16:1), mitochondrial membrane
   1-acylglycerophosphocholine (16:1) + palmitoleoyl-CoA(4-) => phosphatidylcholine (1-16:1, 2-16:1) + CoA  (cytoplasm)

249. lysoPC acyltransferase (1-16:1, 2-18:1), mitochondrial membrane
   1-acylglycerophosphocholine (16:1) + oleoyl-CoA => phosphatidylcholine (1-16:1, 2-18:1) + CoA  (cytoplasm)

250. MLCL (1-16:1, 2-18:1, 4-18:1):PC (1-18:1, 2-18:1) acyltransferase, mitochondrial membrane
   monolysocardiolipin (1-16:1, 2-18:1, 4-18:1) + phosphatidylcholine (1-18:1, 2-18:1) <=> 1-acylglycerophosphocholine (18:1) + cardiolipin (1-16:1, 2-18:1, 3-18:1, 4-18:1)  (cytoplasm)
   Genes: TAZ1

251. MLCL (1-16:0, 2-18:1, 4-18:1):PC (1-18:1, 2-18:1) acyltransferase, mitochondrial membrane
   monolysocardiolipin (1-16:0, 2-18:1, 4-18:1) + phosphatidylcholine (1-18:1, 2-18:1) <=> 1-acylglycerophosphocholine (18:1) + cardiolipin (1-16:0, 2-18:1, 3-18:1, 4-18:1)  (cytoplasm)
   Genes: TAZ1

252. lysoPC acyltransferase (1-18:1, 2-16:1), mitochondrial membrane
   1-acylglycerophosphocholine (18:1) + palmitoleoyl-CoA(4-) => phosphatidylcholine (1-18:1, 2-16:1) + CoA  (cytoplasm)

253. lysoPC acyltransferase (1-18:1, 2-18:1), mitochondrial membrane
   1-acylglycerophosphocholine (18:1) + oleoyl-CoA => phosphatidylcholine (1-18:1, 2-18:1) + CoA  (cytoplasm)

254. PI phospholipase B (1-18:0, 2-18:1), cell envelope
   1-phosphatidyl-1D-myo-inositol (1-18:0, 2-18:1) + H2O => H+ + oleate + 1-acylglycerophosphoinositol (18:0)  (cytoplasm)
   Genes: PLB3

255. PI phospholipase B (1-18:1, 2-18:1), cell envelope
   1-phosphatidyl-1D-myo-inositol (1-18:1, 2-18:1) + H2O => H+ + oleate + 1-acylglycerophosphoinositol (18:1)  (cytoplasm)
   Genes: PLB3

256. LPI phospholipase B (18:1), cell envelope
   H2O + 1-acylglycerophosphoinositol (18:1) => 2 H+ + oleate + 1-(sn-glycero-3-phospho)-1D-myo-inositol  (cytoplasm)
   Genes: PLB3
   Note: model.S(600,1755) curated (PR #222)

257. PC phospholipase D (1-18:0, 2-18:1), cell envelope
   H+ + H2O + phosphatidylcholine (1-18:0, 2-18:1) => choline + phosphatidate (1-18:0, 2-18:1)  (cytoplasm)
   Genes: SPO14
   Note: model.S(600,1784) curated (PR #222)